One subsystem of Gut microbiome atlas model msp_0261, a genome-scale metabolic model of [Bacteroides] sp. CAG:770 (metagenomic species pangenome msp_0261): 15 reactions.
The model file names no subsystems; reactions are grouped by the subsystem or pathway that their identifiers have in BiGG, VMH, KEGG or MetaCyc, so a group may be only a fragment of its pathway.

1. UDPglucose 4-epimerase, EC 5.1.3.2
   UDP-glucose ⇌ UDP-galactose  (cytosol)

2. Galactosylglycerol galactohydrolase, EC 3.2.1.22
   H2O + Galactosylglycerol → Glycerol + Galactose  (cytosol)

3. ATP:D-galactose 1-phosphotransferase, EC 2.7.1.6
   ATP + Galactose → ADP + D-Galactose 1-phosphate  (cytosol)

4. 1-alpha-D-Galactosyl-myo-inositol galactohydrolase, EC 3.2.1.22
   H2O + Galactinol → Galactose + L-Inositol  (cytosol)

5. Epimelibiose galactohydrolase, EC 3.2.1.22
   H2O + Epimelibiose → Galactose + D-Mannose  (cytosol)

6. Melibiitol galactohydrolase, EC 3.2.1.22
   H2O + Melibiitol → Galactose + Sorbitol  (cytosol)

7. ATP:D-tagatose-6-phosphate 1-phosphotransferase, EC 2.7.1.11, 2.7.1.144, 2.7.1.145, 2.7.1.56
   ATP + D-Tagatose 6-phosphate → ADP + D-Tagatose 1,6-biphosphate  (cytosol)

8. ITP:D-Tagatose 6-phosphate 1-phosphotransferase, EC 2.7.1.11
   ITP + D-Tagatose 6-phosphate ⇌ IDP + D-Tagatose 1,6-biphosphate  (cytosol)

9. CTP:D-Tagatose 6-phosphate 1-phosphotransferase, EC 2.7.1.11
   CTP + D-Tagatose 6-phosphate → CDP + D-Tagatose 1,6-biphosphate  (cytosol)

10. UTP:D-Tagatose 6-phosphate 1-phosphotransferase, EC 2.7.1.11
   UTP + D-Tagatose 6-phosphate → UDP + D-Tagatose 1,6-biphosphate  (cytosol)

11. a-galactosidase (stachyose), EC 3.2.1.22
   H2O + Stachyose → Galactose + Melitose  (cytosol)

12. Raffinose galactohydrolase, EC 3.2.1.22
   H2O + Melitose → Sucrose + Galactose  (cytosol)

13. alpha-D-Glucoside glucohydrolase, EC 3.2.1.20, 3.2.1.26, 3.2.1.48
   H2O + Sucrose → D-Glucose + D-Fructose  (cytosol)

14. rxn03838, EC 3.2.1.22
   H2O + Manninotriose → Galactose + Melibiose  (cytosol)

15. alpha-D-Glucoside glucohydrolase, EC 3.2.1.20, 3.2.1.22
   H2O + Melibiose → D-Glucose + Galactose  (cytosol)

Subsystem: Galactose metabolism